C__beijerinckii__iCM926 (wbryant/incognito): Fructose and mannose metabolism
Organism: an organism or community that the file does not name
12 reactions and 16 genes.

1. D Fructose 1 phosphate D glyceraldehyde 3 phosphate lyase, EC 4.1.2.13
   f1p ⇌ dhap + glyald  (cytoplasm)
   Genes: Cbei_3039 or Cbei_4551 or Cbei_1903

2. L-fuculose 1-phosphate aldolase, EC 4.1.2.17
   fc1p ⇌ dhap + lald-L  (cytoplasm)
   Genes: Cbei_3277

3. Rhamnulose-1-phosphate aldolase, EC 4.1.2.19
   rml1p ⇌ dhap + lald-L  (cytoplasm)
   Genes: Cbei_0454

4. L-fucose isomerase, EC 5.3.1.3
   fuc-L ⇌ fcl-L  (cytoplasm)
   Genes: Cbei_2389 or Cbei_4681

5. L-fuculokinase, EC 2.7.1.51
   atp + fcl-L → adp + fc1p + h  (cytoplasm)
   Genes: Cbei_2384

6. Fructose-1-phosphate kinase, EC 2.7.1.56
   atp + f1p → adp + fdp + h  (cytoplasm)
   Genes: Cbei_1843

7. Mannitol-1-phosphate 5-dehydrogenase, EC 1.1.1.17
   mnl1p + nad ⇌ f6p + h + nadh  (cytoplasm)
   Genes: Cbei_0245 or Cbei_0531

8. Sorbitol-6-phosphate dehydrogenase, EC 1.1.1.140
   nad + sbt6p ⇌ f6p + h + nadh  (cytoplasm)
   Genes: Cbei_0340

9. L-rhamnose isomerase, EC 5.3.1.14
   rmn ⇌ rml  (cytoplasm)
   Genes: Cbei_0446

10. Rhamnulokinase, EC 2.7.1.5
   atp + rml → adp + h + rml1p  (cytoplasm)
   Genes: Cbei_0445

11. D sorbitol dehydrogenase  D fructose producing, EC 1.1.1.14, 1.1.1.15
   nad + sbt-D → fru + h + nadh  (cytoplasm)
   Genes: Cbei_0223

12. Xylose isomerase, EC 5.3.1.5
   glc-D ⇌ fru  (cytoplasm)
   Genes: Cbei_2383